Lysine degradation in Staphylococcus lugdunensis
Subsystem of 28035.9 (emmamglass/PATHGENN), a genome-scale metabolic model of Staphylococcus lugdunensis. It holds 3 reactions and 2 genes.
The model file names no subsystems; reactions are grouped by the subsystem or pathway that their identifiers have in BiGG, VMH, KEGG or MetaCyc, so a group may be only a fragment of its pathway.
The model names genes by KEGG entries, such as slg:SLGD_01180. These are probably homologs, not this organism's own genes.

- D-Lysine + 2-Oxo acid <-> 2-Oxo-6-aminocaproate + D-Amino acid in the cytosol. D-Lysine:2-oxocarboxylate aminotransferase (EC 2.6.1.21), encoded by slg:SLGD_01180.
- 2,5-Diaminohexanoate + H2O + NAD <-> 2-Amino-5-oxohexanoate + NADH + NH3 + H+ in the cytosol. 2,5-Diaminohexanoate:NAD+ oxidoreductase (deaminating) (EC 1.4.1.12), encoded by mdu:MDUV_00200.
- H2O + NADP + 2,5-Diaminohexanoate <-> NADPH + NH3 + H+ + 2-Amino-5-oxohexanoate in the cytosol. 2,5-Diaminohexanoate:NADP+ oxidoreductase (deaminating) (EC 1.4.1.12), encoded by mdu:MDUV_00200.

Genes: slg:SLGD_01180, mdu:MDUV_00200